One carbon pool by folate in an organism or community that the file does not name
Subsystem of ML_bin_33_pep (JianfengLiu1/Biohydrogen_GEMs_iMeta), a genome-scale metabolic model of an organism or community that the file does not name. It holds 3 reactions and 2 genes.
The model file names no subsystems; reactions are grouped by the subsystem or pathway that their identifiers have in BiGG, VMH, KEGG or MetaCyc, so a group may be only a fragment of its pathway.

1. FGFT_1
   N1-(5-Phospho-D-ribosyl)glycinamide + H2O + 5,10-Methenyltetrahydrofolate => N2-Formyl-N1-(5-phospho-D-ribosyl)glycinamide + 2 H+ + 5,6,7,8-Tetrahydrofolate  (cytosol)
   Genes: ML_bin_33_GM000461

2. Glycine cleavage complex, EC 2.1.2.10
   S Aminomethyldihydrolipoylprotein CH6NS2X + 5,6,7,8-Tetrahydrofolate => Dihydrolipolprotein H2S2X + 5,10-Methylenetetrahydrofolate + Ammonium  (cytosol)
   Genes: ML_bin_33_GM001456

3. MRF
   Reduced ferredoxin + 3 H+ + 5,10-Methylenetetrahydrofolate => 5-Methyltetrahydrofolate + Oxidized ferredoxin  (cytosol)